A KEGG organism pathway
Organism: Methanothermobacter sp. MT-2 (Prokaryotes > Archaea > Methanobacteriota > Methanothermobacter) (part 2 of 4)
The steps and any description are KEGG's general ones. This genome's genes are matched to them by orthology.

## Reaction sequence 14
1) GTP <=> (8S)-3',8-Cyclo-7,8-dihydroguanosine 5'-triphosphate. GTP + S-Adenosyl-L-methionine + Reduced acceptor <=> (8S)-3',8-Cyclo-7,8-dihydroguanosine 5'-triphosphate + 5'-Deoxyadenosine + L-Methionine + Acceptor (R09394, EC 4.1.99.22). Catalysed by GTP 3',8-cyclase: METMT2_0013.
2) (8S)-3',8-Cyclo-7,8-dihydroguanosine 5'-triphosphate <=> Precursor Z. (8S)-3',8-Cyclo-7,8-dihydroguanosine 5'-triphosphate + H2O <=> Precursor Z + Diphosphate (R11372, EC 4.6.1.17). Catalysed by cyclic pyranopterin monophosphate synthase: METMT2_0875.
3) Precursor Z <=> Molybdopterin. Precursor Z + 2 Thiocarboxy-[sulfur-carrier protein] <=> Molybdopterin + 2 Sulfur-carrier protein (R09395, EC 2.8.1.12). Catalysed by molybdopterin synthase catalytic subunit: METMT2_0515.
4) Molybdopterin <=> Adenylated molybdopterin. ATP + Molybdopterin <=> Diphosphate + Adenylated molybdopterin (R09726, EC 2.7.7.75). Catalysed by molybdopterin adenylyltransferase: METMT2_0196.
5) Adenylated molybdopterin <=> Molybdoenzyme molybdenum cofactor. Adenylated molybdopterin + Molybdate <=> Molybdoenzyme molybdenum cofactor + AMP + H2O (R09735, EC 2.10.1.1). Catalysed by molybdopterin molybdotransferase: METMT2_1589.

## Reaction sequence 15 (genes listed for only part of it)
1) Glycine + NAD+ <=> ADP-5-ethyl-4-methylthiazole-2-carboxylate. NAD+ + Glycine + Hydrogen sulfide <=> Nicotinamide + ADP-5-ethyl-4-methylthiazole-2-carboxylate + 3 H2O (R12026, EC 2.4.2.59). Catalysed by sulfide-dependent adenosine diphosphate thiazole synthase: METMT2_1460.
2) ADP-5-ethyl-4-methylthiazole-2-carboxylate <=> 2-(2-Carboxy-4-methylthiazol-5-yl)ethyl phosphate. Reaction R10711. No gene is listed for this step.
3) New starting compound: Aminoimidazole ribotide <=> 4-Amino-2-methyl-5-(phosphooxymethyl)pyrimidine. Aminoimidazole ribotide + S-Adenosyl-L-methionine <=> 4-Amino-2-methyl-5-(phosphooxymethyl)pyrimidine + 5'-Deoxyadenosine + L-Methionine + Formate + CO (R03472, EC 4.1.99.17). Catalysed by phosphomethylpyrimidine synthase: METMT2_0045, METMT2_0151.
4) 4-Amino-2-methyl-5-(phosphooxymethyl)pyrimidine <=> 4-Amino-5-hydroxymethyl-2-methylpyrimidine diphosphate. ATP + 4-Amino-2-methyl-5-(phosphooxymethyl)pyrimidine <=> ADP + 4-Amino-5-hydroxymethyl-2-methylpyrimidine diphosphate (R04509, EC 2.7.4.7). Catalysed by hydroxymethylpyrimidine/phosphomethylpyrimidine kinase: METMT2_0436.
5) 4-Amino-5-hydroxymethyl-2-methylpyrimidine diphosphate + 2-(2-Carboxy-4-methylthiazol-5-yl)ethyl phosphate <=> Thiamin monophosphate. 4-Amino-5-hydroxymethyl-2-methylpyrimidine diphosphate + 2-(2-Carboxy-4-methylthiazol-5-yl)ethyl phosphate <=> Thiamin monophosphate + Diphosphate + CO2 (R10712, EC 2.5.1.3). Catalysed by thiamine-phosphate diphosphorylase: METMT2_0931.
6) Thiamin monophosphate <=> Thiamin diphosphate. ATP + Thiamin monophosphate <=> ADP + Thiamin diphosphate (R00617, EC 2.7.4.16). Catalysed by thiamine-monophosphate kinase: METMT2_0061.

## Reaction sequence 16
1) IMP <=> N6-(1,2-Dicarboxyethyl)-AMP. GTP + IMP + L-Aspartate <=> GDP + Orthophosphate + N6-(1,2-Dicarboxyethyl)-AMP (R01135, EC 6.3.4.4). Catalysed by adenylosuccinate synthase: METMT2_0435.
2) N6-(1,2-Dicarboxyethyl)-AMP <=> AMP. N6-(1,2-Dicarboxyethyl)-AMP <=> Fumarate + AMP (R01083, EC 4.3.2.2). Catalysed by adenylosuccinate lyase: METMT2_0003.
3) AMP <=> ADP. ATP + AMP <=> 2 ADP (R00127, EC 2.7.4.3). Catalysed by adenylate kinase: METMT2_0276, METMT2_1494; adenylate kinase: METMT2_1459.
4) ADP <=> ATP. ATP + NDP <=> ADP + Nucleoside triphosphate (R00331, EC 2.7.4.6). Catalysed by nucleoside-diphosphate kinase: METMT2_0704.

## Reaction sequence 17
1) Pyruvate <=> (R)-2-Methylmalate. Acetyl-CoA + Pyruvate + H2O <=> (R)-2-Methylmalate + CoA (R07399, EC 2.3.3.21). Catalysed by (R)-citramalate synthase: METMT2_0570.
2) (R)-2-Methylmalate <=> 2-Methylmaleate. (R)-2-Methylmalate <=> 2-Methylmaleate + H2O (R03896, EC 4.2.1.35). Catalysed by 3-isopropylmalate/(R)-2-methylmalate dehydratase large subunit: METMT2_0051; 3-isopropylmalate/(R)-2-methylmalate dehydratase small subunit: METMT2_0052.
3) 2-Methylmaleate <=> D-erythro-3-Methylmalate. 2-Methylmaleate + H2O <=> D-erythro-3-Methylmalate (R03898, EC 4.2.1.35). Catalysed by 3-isopropylmalate/(R)-2-methylmalate dehydratase large subunit: METMT2_0051; 3-isopropylmalate/(R)-2-methylmalate dehydratase small subunit: METMT2_0052.
4) D-erythro-3-Methylmalate <=> 2-Oxobutanoate. 2-Oxobutanoate + CO2 + NADH + H+ <=> D-erythro-3-Methylmalate + NAD+ (R00994, EC 1.1.1.85). Catalysed by 3-isopropylmalate dehydrogenase: METMT2_0053.

## Reaction sequence 18
1) 3-Methyl-2-oxobutanoic acid + Acetyl-CoA <=> alpha-Isopropylmalate. alpha-Isopropylmalate + CoA <=> Acetyl-CoA + 3-Methyl-2-oxobutanoic acid + H2O (R01213, EC 2.3.3.13). Catalysed by 2-isopropylmalate synthase: METMT2_1363.
2) alpha-Isopropylmalate => (2R,3S)-3-Isopropylmalate. alpha-Isopropylmalate <=> 2-Isopropylmaleate + H2O (R03968, EC 4.2.1.33). Catalysed by 3-isopropylmalate/(R)-2-methylmalate dehydratase large subunit: METMT2_0051; 3-isopropylmalate/(R)-2-methylmalate dehydratase small subunit: METMT2_0052. Then: (2R,3S)-3-Isopropylmalate <=> 2-Isopropylmaleate + H2O (R04001, EC 4.2.1.33). Catalysed by 3-isopropylmalate/(R)-2-methylmalate dehydratase large subunit: METMT2_0051; 3-isopropylmalate/(R)-2-methylmalate dehydratase small subunit: METMT2_0052.
3) (2R,3S)-3-Isopropylmalate <=> 4-Methyl-2-oxopentanoate. (2R,3S)-3-Isopropylmalate + NAD+ <=> (2S)-2-Isopropyl-3-oxosuccinate + NADH + H+ (R04426, EC 1.1.1.85). Catalysed by 3-isopropylmalate dehydrogenase: METMT2_0053. Then: 4-Methyl-2-oxopentanoate + CO2 <=> (2S)-2-Isopropyl-3-oxosuccinate (R01652). Non-enzymatic.

## Reaction sequence 19
1) D-Glucose 1-phosphate <=> dTDP-glucose. dTTP + D-Glucose 1-phosphate <=> Diphosphate + dTDP-glucose (R02328, EC 2.7.7.24). Catalysed by glucose-1-phosphate thymidylyltransferase: METMT2_0191; UDP-N-acetylglucosamine diphosphorylase / glucose-1-phosphate thymidylyltransferase / UDP-N-acetylgalactosamine diphosphorylase / glucosamine-1-phosphate N-acetyltransferase / galactosamine-1-phosphate N-acetyltransferase: METMT2_0134.
2) dTDP-glucose <=> dTDP-4-oxo-6-deoxy-D-glucose. dTDP-glucose <=> dTDP-4-oxo-6-deoxy-D-glucose + H2O (R06513, EC 4.2.1.46). Catalysed by dTDP-glucose 4,6-dehydratase: METMT2_0189, METMT2_0603.
3) dTDP-4-oxo-6-deoxy-D-glucose <=> dTDP-4-dehydro-beta-L-rhamnose (R06514, EC 5.1.3.13). Catalysed by dTDP-4-dehydrorhamnose 3,5-epimerase: METMT2_0190.
4) dTDP-4-dehydro-beta-L-rhamnose <=> dTDP-L-rhamnose. dTDP-L-rhamnose + NADP+ <=> dTDP-4-dehydro-beta-L-rhamnose + NADPH + H+ (R02777, EC 1.1.1.133). Catalysed by dTDP-4-dehydrorhamnose reductase: METMT2_0192.

## Reaction sequence 20
1) D-Fructose 6-phosphate <=> D-Glucosamine 6-phosphate. L-Glutamine + D-Fructose 6-phosphate <=> L-Glutamate + D-Glucosamine 6-phosphate (R00768, EC 2.6.1.16). Catalysed by glutamine---fructose-6-phosphate transaminase (isomerizing): METMT2_0621, METMT2_0930.
2) D-Glucosamine 6-phosphate <=> alpha-D-Glucosamine 1-phosphate. alpha-D-Glucosamine 1-phosphate <=> D-Glucosamine 6-phosphate (R02060, EC 5.4.2.10). Catalysed by phosphoglucosamine mutase: METMT2_0135.
3) alpha-D-Glucosamine 1-phosphate <=> N-Acetyl-alpha-D-glucosamine 1-phosphate. Acetyl-CoA + alpha-D-Glucosamine 1-phosphate <=> CoA + N-Acetyl-alpha-D-glucosamine 1-phosphate (R05332, EC 2.3.1.157). Catalysed by UDP-N-acetylglucosamine diphosphorylase / glucose-1-phosphate thymidylyltransferase / UDP-N-acetylgalactosamine diphosphorylase / glucosamine-1-phosphate N-acetyltransferase / galactosamine-1-phosphate N-acetyltransferase: METMT2_0134.
4) N-Acetyl-alpha-D-glucosamine 1-phosphate <=> UDP-N-acetyl-alpha-D-glucosamine. UTP + N-Acetyl-alpha-D-glucosamine 1-phosphate <=> Diphosphate + UDP-N-acetyl-alpha-D-glucosamine (R00416, EC 2.7.7.23). Catalysed by UDP-N-acetylglucosamine diphosphorylase / glucose-1-phosphate thymidylyltransferase / UDP-N-acetylgalactosamine diphosphorylase / glucosamine-1-phosphate N-acetyltransferase / galactosamine-1-phosphate N-acetyltransferase: METMT2_0134.

## Reaction sequence 21
1) Dimethylallyl diphosphate + Isopentenyl diphosphate <=> Geranyl diphosphate. Dimethylallyl diphosphate + Isopentenyl diphosphate <=> Diphosphate + Geranyl diphosphate (R01658, EC 2.5.1.1). Catalysed by geranylgeranyl diphosphate synthase, type I: METMT2_0298.
2) Geranyl diphosphate + Isopentenyl diphosphate <=> trans,trans-Farnesyl diphosphate. Geranyl diphosphate + Isopentenyl diphosphate <=> Diphosphate + trans,trans-Farnesyl diphosphate (R02003, EC 2.5.1.10). Catalysed by geranylgeranyl diphosphate synthase, type I: METMT2_0298.
3) trans,trans-Farnesyl diphosphate + Isopentenyl diphosphate <=> Geranylgeranyl diphosphate. trans,trans-Farnesyl diphosphate + Isopentenyl diphosphate <=> Diphosphate + Geranylgeranyl diphosphate (R02061, EC 2.5.1.29). Catalysed by geranylgeranyl diphosphate synthase, type I: METMT2_0298.

## Reaction sequence 22
1) D-Fructose 6-phosphate <=> D-arabino-Hex-3-ulose 6-phosphate. D-arabino-Hex-3-ulose 6-phosphate <=> D-Fructose 6-phosphate (R05339, EC 5.3.1.27). Catalysed by 6-phospho-3-hexuloisomerase: METMT2_0042, METMT2_0695.
2) D-arabino-Hex-3-ulose 6-phosphate <=> D-Ribulose 5-phosphate. D-Ribulose 5-phosphate + Formaldehyde <=> D-arabino-Hex-3-ulose 6-phosphate (R05338, EC 4.1.2.43). Catalysed by 3-hexulose-6-phosphate synthase: METMT2_0957; bifunctional enzyme Fae/Hps: METMT2_1368.
3) D-Ribulose 5-phosphate <=> D-Ribose 5-phosphate. D-Ribose 5-phosphate <=> D-Ribulose 5-phosphate (R01056, EC 5.3.1.6). Catalysed by ribose 5-phosphate isomerase A: METMT2_0442.

## Reaction sequence 23 (genes listed for only part of it)
1) Pyruvate + Thiamin diphosphate => 2-(alpha-Hydroxyethyl)thiamine diphosphate. Pyruvate + Thiamin diphosphate <=> 2-(alpha-Hydroxyethyl)thiamine diphosphate + CO2 (R00014, EC 2.2.1.6). Catalysed by acetolactate synthase I/II/III large subunit: METMT2_0129, METMT2_1393; acetolactate synthase I/III small subunit: METMT2_1394.
2) 2-(alpha-Hydroxyethyl)thiamine diphosphate + Enzyme N6-(lipoyl)lysine => [Dihydrolipoyllysine-residue acetyltransferase] S-acetyldihydrolipoyllysine + Thiamin diphosphate. Reaction R03270. No gene is listed for this step.
3) [Dihydrolipoyllysine-residue acetyltransferase] S-acetyldihydrolipoyllysine => Acetyl-CoA + Enzyme N6-(dihydrolipoyl)lysine. Reaction R02569. No gene is listed for this step.
  Alternative to steps 1-3: Pyruvate <=> Acetyl-CoA. Pyruvate + CoA + NAD+ <=> Acetyl-CoA + CO2 + NADH + H+ (R00209, EC 1.2.1.104). Catalysed by dihydrolipoyl dehydrogenase: METMT2_1484. Alternatively: Reaction R01196 (METMT2_1547, METMT2_1548, METMT2_1546, METMT2_1545, METMT2_1059, METMT2_1060), as in step 1 of reaction sequence 7.
4) Enzyme N6-(dihydrolipoyl)lysine <=> Enzyme N6-(lipoyl)lysine. Enzyme N6-(dihydrolipoyl)lysine + NAD+ <=> Enzyme N6-(lipoyl)lysine + NADH + H+ (R07618, EC 1.8.1.4). Catalysed by dihydrolipoyl dehydrogenase: METMT2_1484.

## Reaction sequence 24
1) Carbamoyl phosphate + L-Ornithine <=> L-Citrulline. Carbamoyl phosphate + L-Ornithine <=> Orthophosphate + L-Citrulline (R01398, EC 2.1.3.3). Catalysed by ornithine carbamoyltransferase: METMT2_1391.
2) L-Citrulline + L-Aspartate <=> N-(L-Arginino)succinate. ATP + L-Citrulline + L-Aspartate <=> AMP + Diphosphate + N-(L-Arginino)succinate (R01954, EC 6.3.4.5). Catalysed by argininosuccinate synthase: METMT2_1261.
3) N-(L-Arginino)succinate <=> L-Arginine + Fumarate. N-(L-Arginino)succinate <=> Fumarate + L-Arginine (R01086, EC 4.3.2.1). Catalysed by argininosuccinate lyase: METMT2_0715.

## Reaction sequence 25
1) UDP-N-acetyl-alpha-D-glucosamine <=> UDP-N-acetyl-D-mannosamine (R00420, EC 5.1.3.14). Catalysed by UDP-N-acetylglucosamine 2-epimerase (non-hydrolysing): METMT2_0910.
2) UDP-N-acetyl-D-mannosamine <=> UDP-N-acetyl-D-mannosaminouronate. UDP-N-acetyl-D-mannosamine + 2 NAD+ + H2O <=> UDP-N-acetyl-D-mannosaminouronate + 2 NADH + 2 H+ (R03317, EC 1.1.1.336). Catalysed by UDP-N-acetyl-D-mannosaminuronic acid dehydrogenase: METMT2_0909.

## Reaction sequence 26
1) UDP-glucose <=> UDP-alpha-D-galactose (R00291, EC 5.1.3.2). Catalysed by UDP-glucose 4-epimerase: METMT2_0431.
2) UDP-alpha-D-galactose <=> UDP-alpha-D-galactofuranose (R00505, EC 5.4.99.9). Catalysed by UDP-galactopyranose mutase: METMT2_0633.

## Reaction sequence 27 (genes listed for only part of it)
1) 5-Phospho-alpha-D-ribose 1-diphosphate <=> 1-(5-Phospho-D-ribosyl)-ATP. 1-(5-Phospho-D-ribosyl)-ATP + Diphosphate <=> ATP + 5-Phospho-alpha-D-ribose 1-diphosphate (R01071, EC 2.4.2.17). Catalysed by ATP phosphoribosyltransferase: METMT2_1343.
2) 1-(5-Phospho-D-ribosyl)-ATP <=> Phosphoribosyl-AMP. 1-(5-Phospho-D-ribosyl)-ATP + H2O <=> Phosphoribosyl-AMP + Diphosphate (R04035, EC 3.6.1.31). Catalysed by phosphoribosyl-ATP pyrophosphohydrolase: METMT2_1277.
3) Phosphoribosyl-AMP <=> 5-(5-Phospho-D-ribosylaminoformimino)-1-(5-phosphoribosyl)-imidazole-4-carboxamide. Phosphoribosyl-AMP + H2O <=> 5-(5-Phospho-D-ribosylaminoformimino)-1-(5-phosphoribosyl)-imidazole-4-carboxamide (R04037, EC 3.5.4.19). Catalysed by phosphoribosyl-AMP cyclohydrolase: METMT2_0691.
4) 5-(5-Phospho-D-ribosylaminoformimino)-1-(5-phosphoribosyl)-imidazole-4-carboxamide <=> N-(5'-Phospho-D-1'-ribulosylformimino)-5-amino-1-(5''-phospho-D-ribosyl)-4-imidazolecarboxamide (R04640, EC 5.3.1.16). Catalysed by phosphoribosylformimino-5-aminoimidazole carboxamide ribotide isomerase: METMT2_0375, METMT2_0915.
5) N-(5'-Phospho-D-1'-ribulosylformimino)-5-amino-1-(5''-phospho-D-ribosyl)-4-imidazolecarboxamide <=> D-erythro-1-(Imidazol-4-yl)glycerol 3-phosphate. N-(5'-Phospho-D-1'-ribulosylformimino)-5-amino-1-(5''-phospho-D-ribosyl)-4-imidazolecarboxamide + L-Glutamine <=> D-erythro-1-(Imidazol-4-yl)glycerol 3-phosphate + 1-(5'-Phosphoribosyl)-5-amino-4-imidazolecarboxamide + L-Glutamate (R04558, EC 4.3.2.10). Catalysed by imidazole glycerol-phosphate synthase subunit HisF: METMT2_1328; imidazole glycerol-phosphate synthase subunit HisH: METMT2_1602.
6) D-erythro-1-(Imidazol-4-yl)glycerol 3-phosphate <=> 3-(Imidazol-4-yl)-2-oxopropyl phosphate. D-erythro-1-(Imidazol-4-yl)glycerol 3-phosphate <=> 3-(Imidazol-4-yl)-2-oxopropyl phosphate + H2O (R03457, EC 4.2.1.19). Catalysed by imidazoleglycerol-phosphate dehydratase: METMT2_1373.
7) 3-(Imidazol-4-yl)-2-oxopropyl phosphate <=> L-Histidinol phosphate. L-Histidinol phosphate + 2-Oxoglutarate <=> 3-(Imidazol-4-yl)-2-oxopropyl phosphate + L-Glutamate (R03243, EC 2.6.1.9). Catalysed by histidinol-phosphate aminotransferase: METMT2_0132.
8) L-Histidinol phosphate <=> L-Histidinol. Reaction R03013. No gene is listed for this step.
9) L-Histidinol <=> L-Histidinal. L-Histidinol + NAD+ <=> L-Histidinal + NADH + H+ (R03012, EC 1.1.1.23). Catalysed by histidinol dehydrogenase: METMT2_0670.
10) L-Histidinal <=> L-Histidine. L-Histidinal + H2O + NAD+ <=> L-Histidine + NADH + H+ (R01163, EC 1.1.1.23). Catalysed by histidinol dehydrogenase: METMT2_0670.

## Reaction sequence 28 (genes listed for only part of it)
1) 5-Phospho-alpha-D-ribose 1-diphosphate + L-Glutamine <=> 5-Phosphoribosylamine. 5-Phosphoribosylamine + Diphosphate + L-Glutamate <=> L-Glutamine + 5-Phospho-alpha-D-ribose 1-diphosphate + H2O (R01072, EC 2.4.2.14). Catalysed by amidophosphoribosyltransferase: METMT2_0419.
2) 5-Phosphoribosylamine <=> 5'-Phosphoribosylglycinamide. ATP + 5-Phosphoribosylamine + Glycine <=> ADP + Orthophosphate + 5'-Phosphoribosylglycinamide (R04144, EC 6.3.4.13). Catalysed by phosphoribosylamine---glycine ligase: METMT2_1392.
3) 5'-Phosphoribosylglycinamide <=> 5'-Phosphoribosyl-N-formylglycinamide. Reaction R04325 or R06974. No gene is listed for this step.
4) 5'-Phosphoribosyl-N-formylglycinamide <=> 2-(Formamido)-N1-(5'-phosphoribosyl)acetamidine. ATP + 5'-Phosphoribosyl-N-formylglycinamide + L-Glutamine + H2O <=> ADP + Orthophosphate + 2-(Formamido)-N1-(5'-phosphoribosyl)acetamidine + L-Glutamate (R04463, EC 6.3.5.3). Catalysed by phosphoribosylformylglycinamidine synthase subunit PurS: METMT2_0623; phosphoribosylformylglycinamidine synthase subunit PurQ / glutaminase: METMT2_0624; phosphoribosylformylglycinamidine synthase subunit PurL: METMT2_0027.
5) 2-(Formamido)-N1-(5'-phosphoribosyl)acetamidine <=> Aminoimidazole ribotide. ATP + 2-(Formamido)-N1-(5'-phosphoribosyl)acetamidine <=> ADP + Orthophosphate + Aminoimidazole ribotide (R04208, EC 6.3.3.1). Catalysed by phosphoribosylformylglycinamidine cyclo-ligase: METMT2_1206.
6) Aminoimidazole ribotide <=> 5-Carboxyamino-1-(5-phospho-D-ribosyl)imidazole. Reaction R07404. No gene is listed for this step.
7) 5-Carboxyamino-1-(5-phospho-D-ribosyl)imidazole <=> 1-(5-Phospho-D-ribosyl)-5-amino-4-imidazolecarboxylate (R07405, EC 5.4.99.18). Catalysed by 5-(carboxyamino)imidazole ribonucleotide mutase: METMT2_0058.
8) 1-(5-Phospho-D-ribosyl)-5-amino-4-imidazolecarboxylate <=> 1-(5'-Phosphoribosyl)-5-amino-4-(N-succinocarboxamide)-imidazole. ATP + 1-(5-Phospho-D-ribosyl)-5-amino-4-imidazolecarboxylate + L-Aspartate <=> ADP + Orthophosphate + 1-(5'-Phosphoribosyl)-5-amino-4-(N-succinocarboxamide)-imidazole (R04591, EC 6.3.2.6). Catalysed by phosphoribosylaminoimidazole-succinocarboxamide synthase: METMT2_0622.
9) 1-(5'-Phosphoribosyl)-5-amino-4-(N-succinocarboxamide)-imidazole <=> 1-(5'-Phosphoribosyl)-5-amino-4-imidazolecarboxamide. 1-(5'-Phosphoribosyl)-5-amino-4-(N-succinocarboxamide)-imidazole <=> Fumarate + 1-(5'-Phosphoribosyl)-5-amino-4-imidazolecarboxamide (R04559, EC 4.3.2.2). Catalysed by adenylosuccinate lyase: METMT2_0003.
10) 1-(5'-Phosphoribosyl)-5-amino-4-imidazolecarboxamide <=> 1-(5'-Phosphoribosyl)-5-formamido-4-imidazolecarboxamide. Formate + ATP + 1-(5'-Phosphoribosyl)-5-amino-4-imidazolecarboxamide <=> ADP + Orthophosphate + 1-(5'-Phosphoribosyl)-5-formamido-4-imidazolecarboxamide (R06975, EC 6.3.4.23). Catalysed by 5-formaminoimidazole-4-carboxamide-1-(beta)-D-ribofuranosyl 5'-monophosphate synthetase: METMT2_1203.
11) 1-(5'-Phosphoribosyl)-5-formamido-4-imidazolecarboxamide <=> IMP. IMP + H2O <=> 1-(5'-Phosphoribosyl)-5-formamido-4-imidazolecarboxamide (R01127, EC 3.5.4.10). Catalysed by IMP cyclohydrolase: METMT2_1046.

## Reaction sequence 29
1) ADP <=> dADP. dADP + Thioredoxin disulfide + H2O <=> Thioredoxin + ADP (R02017, EC 1.17.4.1). Catalysed by ribonucleoside-diphosphate reductase alpha chain: METMT2_0414.
2) dADP <=> dATP. ATP + dADP <=> ADP + dATP (R01137, EC 2.7.4.6). Catalysed by nucleoside-diphosphate kinase: METMT2_0704.
3) New starting compound: GDP <=> dGDP. dGDP + Thioredoxin disulfide + H2O <=> GDP + Thioredoxin (R02019, EC 1.17.4.1). Catalysed by ribonucleoside-diphosphate reductase alpha chain: METMT2_0414.
4) dGDP <=> dGTP. ATP + dGDP <=> ADP + dGTP (R01857, EC 2.7.4.6). Catalysed by nucleoside-diphosphate kinase: METMT2_0704.
5) New starting compound: CDP <=> dCDP. dCDP + Thioredoxin disulfide + H2O <=> Thioredoxin + CDP (R02024, EC 1.17.4.1). Catalysed by ribonucleoside-diphosphate reductase alpha chain: METMT2_0414.
6) dCDP <=> dCTP. ATP + dCDP <=> ADP + dCTP (R02326, EC 2.7.4.6). Catalysed by nucleoside-diphosphate kinase: METMT2_0704.
7) New starting compound: UDP <=> dUDP. dUDP + Thioredoxin disulfide + H2O <=> Thioredoxin + UDP (R02018, EC 1.17.4.1). Catalysed by ribonucleoside-diphosphate reductase alpha chain: METMT2_0414.
8) dUDP <=> dUTP. ATP + dUDP <=> ADP + dUTP (R02331, EC 2.7.4.6). Catalysed by nucleoside-diphosphate kinase: METMT2_0704.

## Reaction sequence 30 (genes listed for only part of it)
1) Oxaloacetate <=> Phosphoenolpyruvate. Reaction R00431 or R00726 or R00341. No gene is listed for this step.
2) Phosphoenolpyruvate <=> 2-Phospho-D-glycerate. 2-Phospho-D-glycerate <=> Phosphoenolpyruvate + H2O (R00658, EC 4.2.1.11). Catalysed by enolase 1/2/3: METMT2_0291.
3) 2-Phospho-D-glycerate <=> 3-Phospho-D-glycerate (R01518, EC 5.4.2.12). Catalysed by 2,3-bisphosphoglycerate-independent phosphoglycerate mutase: METMT2_0136, METMT2_0542.
4) 3-Phospho-D-glycerate <=> 3-Phospho-D-glyceroyl phosphate. ATP + 3-Phospho-D-glycerate <=> ADP + 3-Phospho-D-glyceroyl phosphate (R01512, EC 2.7.2.3). Catalysed by phosphoglycerate kinase: METMT2_1067.
5) 3-Phospho-D-glyceroyl phosphate <=> D-Glyceraldehyde 3-phosphate. D-Glyceraldehyde 3-phosphate + Orthophosphate + NAD+ <=> 3-Phospho-D-glyceroyl phosphate + NADH + H+ (R01061, EC 1.2.1.59). Catalysed by glyceraldehyde-3-phosphate dehydrogenase (NAD(P)+) (phosphorylating): METMT2_1035. Alternatively: D-Glyceraldehyde 3-phosphate + Orthophosphate + NADP+ <=> 3-Phospho-D-glyceroyl phosphate + NADPH + H+ (R01063, EC 1.2.1.59). Catalysed by glyceraldehyde-3-phosphate dehydrogenase (NAD(P)+) (phosphorylating): METMT2_1035.
6) D-Glyceraldehyde 3-phosphate <=> Glycerone phosphate (R01015, EC 5.3.1.1). Catalysed by triosephosphate isomerase (TIM): METMT2_1066.
7) Glycerone phosphate + D-Glyceraldehyde 3-phosphate <=> D-Fructose 1,6-bisphosphate. D-Fructose 1,6-bisphosphate <=> Glycerone phosphate + D-Glyceraldehyde 3-phosphate (R01068, EC 4.1.2.13). Catalysed by fructose 1,6-bisphosphate aldolase/phosphatase: METMT2_1516; fructose-bisphosphate aldolase / 2-amino-3,7-dideoxy-D-threo-hept-6-ulosonate synthase: METMT2_0849.
8) D-Fructose 1,6-bisphosphate <=> D-Fructose 6-phosphate. D-Fructose 1,6-bisphosphate + H2O <=> D-Fructose 6-phosphate + Orthophosphate (R00762, EC 3.1.3.11). Catalysed by fructose 1,6-bisphosphate aldolase/phosphatase: METMT2_1516.

## Reaction sequence 31 (genes listed for only part of it)
1) Acetyl-CoA <=> Pyruvate. Reaction R01196 (METMT2_1547, METMT2_1548, METMT2_1546, METMT2_1545, METMT2_1059, METMT2_1060), as in step 1 of reaction sequence 7.
2) Pyruvate <=> Phosphoenolpyruvate. ATP + Pyruvate + H2O <=> AMP + Phosphoenolpyruvate + Orthophosphate (R00199, EC 2.7.9.2). Catalysed by pyruvate, water dikinase: METMT2_0509, METMT2_1137.
3) Phosphoenolpyruvate <=> Oxaloacetate. Orthophosphate + Oxaloacetate <=> H2O + Phosphoenolpyruvate + CO2 (R00345, EC 4.1.1.31). Catalysed by phosphoenolpyruvate carboxylase: METMT2_0997.
  Alternative to steps 2-3: Pyruvate <=> Oxaloacetate. Reaction R00344 (METMT2_0248, METMT2_1127), as in step 2 of reaction sequence 7.
4) Oxaloacetate <=> (S)-Malate. Reaction R00342 (METMT2_0653), as in step 3 of reaction sequence 7.
5) (S)-Malate <=> Fumarate. Reaction R01082 (METMT2_0981, METMT2_1551, METMT2_0242, METMT2_1135), as in step 4 of reaction sequence 7.
6) Fumarate <=> Succinate. Reaction R02164 or R00402. No gene is listed for this step.
7) Succinate <=> Succinyl-CoA. Reaction R00405 (METMT2_0840, METMT2_1062), as in step 6 of reaction sequence 7.
8) Succinyl-CoA <=> 2-Oxoglutarate. Reaction R01197 (METMT2_1059, METMT2_1060, METMT2_1058, METMT2_1061), as in step 7 of reaction sequence 7.
9) 2-Oxoglutarate <=> Isocitrate. Reaction R00267. No gene is listed for this step.
10) Isocitrate <=> cis-Aconitate. Reaction R01900. No gene is listed for this step.
11) cis-Aconitate <=> Citrate. Reaction R01325. No gene is listed for this step.
12) Citrate <=> (3S)-Citryl-CoA. Reaction R01322. No gene is listed for this step.
13) (3S)-Citryl-CoA <=> Oxaloacetate + Acetyl-CoA. Reaction R00354. No gene is listed for this step.

## Reaction sequence 32 (genes listed for only part of it)
1) Uroporphyrinogen III <=> Precorrin 2. Reaction R03194 (METMT2_0625), as in step 1 of reaction sequence 2.
2) Precorrin 2 <=> Precorrin 3A. S-Adenosyl-L-methionine + Precorrin 2 <=> S-Adenosyl-L-homocysteine + Precorrin 3A + H+ (R03948, EC 2.1.1.130). Catalysed by precorrin-2/cobalt-factor-2 C20-methyltransferase: METMT2_1330.
3) Precorrin 3A <=> Precorrin 3B. Reaction R05217. No gene is listed for this step.
4) Precorrin 3B <=> Precorrin 4. S-Adenosyl-L-methionine + Precorrin 3B <=> S-Adenosyl-L-homocysteine + Precorrin 4 (R05180, EC 2.1.1.131). Catalysed by precorrin-3B C17-methyltransferase / cobalt-factor III methyltransferase: METMT2_0068.
5) Precorrin 4 <=> Precorrin 5. S-Adenosyl-L-methionine + Precorrin 4 <=> S-Adenosyl-L-homocysteine + Precorrin 5 (R05181, EC 2.1.1.133). Catalysed by precorrin-4/cobalt-precorrin-4 C11-methyltransferase: METMT2_0447.
6) Precorrin 5 <=> Precorrin 6X. Reaction R05219. No gene is listed for this step.
7) Precorrin 6X <=> Precorrin 6Y. Precorrin 6Y + NADP+ <=> Precorrin 6X + NADPH + H+ (R05150, EC 1.3.1.54). Catalysed by precorrin-6A/cobalt-precorrin-6A reductase: METMT2_1028.
8) Precorrin 6Y <=> Precorrin 8X. Reaction R05149. No gene is listed for this step.
9) Precorrin 8X <=> Hydrogenobyrinate (R05177, EC 5.4.99.61). Catalysed by precorrin-8X/cobalt-precorrin-8 methylmutase: METMT2_0672.
10) Hydrogenobyrinate <=> Hydrogenobyrinate a,c diamide. Hydrogenobyrinate + 2 L-Glutamine + 2 ATP + 2 H2O <=> Hydrogenobyrinate a,c diamide + 2 Orthophosphate + 2 L-Glutamate + 2 ADP (R05224, EC 6.3.5.9). Catalysed by cobyrinic acid a,c-diamide synthase: METMT2_1378.
11) Hydrogenobyrinate a,c diamide <=> Cob(II)yrinate a,c diamide. Hydrogenobyrinate a,c diamide + Cobalt ion + ATP + H2O <=> Cob(II)yrinate a,c diamide + Orthophosphate + ADP + H+ (R05227, EC 6.6.1.2). Catalysed by cobaltochelatase CobN: METMT2_0342, METMT2_0371, METMT2_0467, METMT2_0795.

## Reaction sequence 33 (genes listed for only part of it)
1) L-Glutamyl-tRNA(Glu) <=> (S)-4-Amino-5-oxopentanoate. L-Glutamyl-tRNA(Glu) + NADPH + H+ <=> (S)-4-Amino-5-oxopentanoate + tRNA(Glu) + NADP+ (R04109, EC 1.2.1.70). Catalysed by glutamyl-tRNA reductase: METMT2_1038.
2) (S)-4-Amino-5-oxopentanoate <=> 5-Aminolevulinate. 5-Aminolevulinate <=> (S)-4-Amino-5-oxopentanoate (R02272, EC 5.4.3.8). Catalysed by glutamate-1-semialdehyde 2,1-aminomutase: METMT2_0673.
3) 5-Aminolevulinate <=> Porphobilinogen. 2 5-Aminolevulinate <=> Porphobilinogen + 2 H2O (R00036, EC 4.2.1.24). Catalysed by porphobilinogen synthase: METMT2_0590.
4) Porphobilinogen <=> Hydroxymethylbilane. 4 Porphobilinogen + H2O <=> Hydroxymethylbilane + 4 Ammonia (R00084, EC 2.5.1.61). Catalysed by hydroxymethylbilane synthase: METMT2_0942.
5) Hydroxymethylbilane <=> Uroporphyrinogen III. Hydroxymethylbilane <=> Uroporphyrinogen III + H2O (R03165, EC 4.2.1.75). Catalysed by uroporphyrinogen-III synthase: METMT2_0626.
6) Uroporphyrinogen III <=> Precorrin 2. Reaction R03194 (METMT2_0625), as in step 1 of reaction sequence 2.
7) Precorrin 2 <=> Sirohydrochlorin. Reaction R03947 (METMT2_1039), as in step 2 of reaction sequence 2.
8) Sirohydrochlorin <=> Siroheme. Reaction R02864. No gene is listed for this step.

## Reaction sequence 34
1) L-Aspartate <=> Iminoaspartate. L-Aspartate + NAD+ <=> Iminoaspartate + NADH + H+ (R07410, EC 1.4.1.21). Catalysed by aspartate dehydrogenase: METMT2_1004. Alternatively: L-Aspartate + NADP+ <=> Iminoaspartate + NADPH + H+ (R07407, EC 1.4.1.21). Catalysed by aspartate dehydrogenase: METMT2_1004.
2) Iminoaspartate <=> Quinolinate. Quinolinate + 2 H2O + Orthophosphate <=> Iminoaspartate + Glycerone phosphate (R04292, EC 2.5.1.72). Catalysed by quinolinate synthase: METMT2_0170.
3) Quinolinate <=> Nicotinate D-ribonucleotide. Nicotinate D-ribonucleotide + Diphosphate + CO2 <=> Quinolinate + 5-Phospho-alpha-D-ribose 1-diphosphate (R03348, EC 2.4.2.19). Catalysed by nicotinate-nucleotide pyrophosphorylase (carboxylating): METMT2_0122.
4) Nicotinate D-ribonucleotide <=> Deamino-NAD+. ATP + Nicotinate D-ribonucleotide <=> Diphosphate + Deamino-NAD+ (R03005, EC 2.7.7.1). Catalysed by nicotinamide-nucleotide adenylyltransferase: METMT2_0514.
5) Deamino-NAD+ <=> NAD+. ATP + Deamino-NAD+ + Ammonia <=> AMP + Diphosphate + NAD+ (R00189, EC 6.3.1.5). Catalysed by NAD+ synthase: METMT2_1339.

## Reaction sequence 35
1) L-Aspartate <=> 4-Phospho-L-aspartate. Reaction R00480 (METMT2_0868), as in step 1 of reaction sequence 5.
2) 4-Phospho-L-aspartate <=> L-Aspartate 4-semialdehyde. Reaction R02291 (METMT2_0865), as in step 2 of reaction sequence 5.
3) L-Aspartate 4-semialdehyde <=> L-Homoserine. L-Homoserine + NAD+ <=> L-Aspartate 4-semialdehyde + NADH + H+ (R01773, EC 1.1.1.3). Catalysed by homoserine dehydrogenase: METMT2_0541. Alternatively: L-Homoserine + NADP+ <=> L-Aspartate 4-semialdehyde + NADPH + H+ (R01775, EC 1.1.1.3). Catalysed by homoserine dehydrogenase: METMT2_0541.
4) L-Homoserine <=> O-Succinyl-L-homoserine. Succinyl-CoA + L-Homoserine <=> CoA + O-Succinyl-L-homoserine (R01777, EC 2.3.1.46). Catalysed by homoserine O-acetyltransferase/O-succinyltransferase: METMT2_0175.

Name of this pathway: Metabolic pathways - Methanothermobacter sp. MT-2
KEGG pathway metz01100
